One subsystem of acMicro-1 (celawson87/reverseEcology), a genome-scale metabolic model of an organism or community that the file does not name: 5 reactions and 2 genes.
The model file names no subsystems; reactions are grouped by the subsystem or pathway that their identifiers have in BiGG, VMH, KEGG or MetaCyc, so a group may be only a fragment of its pathway.

reaction | equation | compartment | EC | gene rule | PMID
isocitrate hydro-lyase | Isocitrate ⇌ H2O + cis-Aconitate | cytosol | 4.2.1.3 | acMicro-1_CDS_305 and acMicro-1_CDS_305 | -
citrate hydro-lyase | Citrate ⇌ H2O + cis-Aconitate | cytosol | 4.2.1.3, 4.2.1.4 | acMicro-1_CDS_305 and acMicro-1_CDS_305 | -
succinyl-CoA:enzyme N6-(dihydrolipoyl)lysine S-succinyltransferase | Succinyl-CoA + Dihydrolipoamide ⇌ CoA + S-Succinyldihydrolipoamide | cytosol | 2.3.1.61 | acMicro-1_CDS_834 | -
3-Carboxy-1-hydroxypropyl-ThPP:lipoamde | Lipoamide + 3-Carboxy-1-hydroxypropyl-ThPP ⇌ TPP + S-Succinyldihydrolipoamide | cytosol | 1.2.4.2 | acMicro-1_CDS_834 | -
2-Oxoglutarate:Thiamin diphosphate 2-oxidoreductase(decarboxylating | 2-Oxoglutarate + TPP + H+ → CO2 + 3-Carboxy-1-hydroxypropyl-ThPP | cytosol | 1.2.4.2 | acMicro-1_CDS_834 | -

Genes: acMicro-1_CDS_305, acMicro-1_CDS_834

Subsystem: Citrate cycle (TCA cycle)